Reactions with no subsystem in an organism or community that the file does not name (part 60 of 226)
Subsystem of Universal-model-MNXref-all (YunliEricHsieh/IMIC), a genome-scale metabolic model of an organism or community that the file does not name. It holds 64337 reactions.

16133. MNXR170752_c
   an aldehyde + hydrogen cyanide <-> an aromatic (S)-hydroxynitrile  (cytosol)

16134. MNXR165508_c
   NADH + an aromatic aldehyde <-> an aromatic primary alcohol + NAD(+)  (cytosol)

16135. MNXR165886_c
   an aromatic aldehyde + H2O2 <-> an aromatic primary alcohol + O2  (cytosol)

16136. MNXR165901_c
   an aromatic aldehyde + NADPH <-> NADP(+) + an aromatic primary alcohol  (cytosol)

16137. MNXR115833_c
   (2E)-decenoyl-CoA + NADP(+) <-> H(+) + (2E,4Z)-decadienoyl-CoA + NADPH  (cytosol)

16138. MNXR115859_c
   a trans-2-enoyl-[acyl-carrier protein] + NADPH <-> NADP(+) + a 2,3,4-saturated fatty acyl-[acp]  (cytosol)

16139. MNXR115933_c
   (S)-4-amino-5-oxopentanoate + NADP(+) + a tRNAglu <-> an L-glutamyl-[tRNAGlu] + NADPH  (cytosol)

16140. MNXR145086_c
   diphosphate + AMP + an L-glutamyl-[tRNAGlu] <-> ATP + a tRNAGln + L-glutamate  (cytosol)

16141. MNXR136367_c
   diphosphate + AMP <-> ATP + a tRNAGln + L-glutamate  (cytosol)

16142. MNXR145060_c
   diphosphate + AMP + L-Glutaminyl-tRNA(Gln) <-> ATP + L-glutamine + a tRNAGln  (cytosol)

16143. MNXR118095_c
   acetyl-CoA + 2 L-glutamine <-> H(+) + CoA + N-acetyl-L-glutaminyl-L-glutamine + H2O  (cytosol)

16144. MNXR118096_c
   L-glutamine + N-acetyl-L-glutaminyl-L-glutamine <-> L-glutamate + N~2~-Acetyl-L-glutaminyl-L-glutamamide  (cytosol)

16145. MNXR116530_c
   3-Aminopropanesulfonate + 2-oxoglutarate <-> 3-oxopropane-1-sulfonate + L-glutamate  (cytosol)

16146. MNXR182131_c
   NADH + 3-sulfopropanoic acid <-> 3-oxopropane-1-sulfonate + NAD(+) + H2O  (cytosol)

16147. MNXR193666_c
   (2S)-3-sulfopropanediol <-> 3-oxopropane-1-sulfonate + H2O  (cytosol)

16148. MNXR193667_c
   H(+) + NADH + 3-oxopropane-1-sulfonate <-> 3-hydroxypropane-1-sulfonate + NAD(+)  (cytosol)

16149. MNXR112803_c
   2,5-diamino-6-(1-D-ribitylamino)pyrimidin-4(3H)-one 5'-phosphate + NAD(+) <-> H(+) + NADH + 2,5-diamino-6-hydroxy-4-(5-phosphoribosylamino)-pyrimidine  (cytosol)

16150. MNXR114374_c
   2,5-diamino-6-hydroxy-4-(5-phosphoribosylamino)-pyrimidine <-> 7,8-dihydroneopterin 3'-phosphate + H2O  (cytosol)

16151. MNXR151450_c
   7,8-dihydroneopterin 3'-phosphate + H2O <-> 7,8-dihydroneopterin + phosphate  (cytosol)

16152. MNXR139296_c
   Reduced acceptor + Neopterin <-> 7,8-dihydroneopterin + Acceptor  (cytosol)

16153. MNXR140257_c
   7,8-dihydroneopterin 2'-phosphate + H2O <-> 7,8-dihydroneopterin + phosphate  (cytosol)

16154. MNXR142221_c
   AH2 + Neopterin <-> A + 7,8-dihydroneopterin  (cytosol)

16155. MNXR142434_c
   AH2 + Divinylprotochlorophyllide <-> A + 13(1)-Oxo-Mg-protoporphyrin IX 13-monomethyl ester  (cytosol)

16156. MNXR142592_c
   AH2 + 2 Ascorbate radical <-> A + 2 L-ascorbate  (cytosol)

16157. MNXR144571_c
   AH2 + NH4(+) + 3-phenylpyruvate <-> D-phenylalanine + A + H2O  (cytosol)

16158. MNXR131297_c
   5'-D-Phenylalanyl-floxuridine + H2O <-> D-phenylalanine + floxuridine  (cytosol)

16159. MNXR131298_c
   3'-D-Phenylalanyl-floxuridine + H2O <-> D-phenylalanine + floxuridine  (cytosol)

16160. MNXR131315_c
   3'-D-Phenylalanyl-gemcitabine + H2O <-> gemcitabine + D-phenylalanine  (cytosol)

16161. MNXR130321_c
   Gemcitabine monophosphate + ADP <-> gemcitabine + ATP  (cytosol)

16162. MNXR131314_c
   3'-L-Phenylalanyl-gemcitabine + H2O <-> gemcitabine + L-phenylalanine  (cytosol)

16163. MNXR131316_c
   5'-L-Phenylalanyl-gemcitabine + H2O <-> gemcitabine + L-phenylalanine  (cytosol)

16164. MNXR131317_c
   5'-D-Phenylalanyl-gemcitabine + H2O <-> gemcitabine + D-phenylalanine  (cytosol)

16165. MNXR131318_c
   3'-L-Valyl-gemcitabine + H2O <-> gemcitabine + L-valine  (cytosol)

16166. MNXR131319_c
   3'-L-Isoleucyl-gemcitabine + H2O <-> gemcitabine + L-isoleucine  (cytosol)

16167. MNXR131320_c
   3'-D-Valyl-gemcitabine + H2O <-> gemcitabine + D-valine  (cytosol)

16168. MNXR131321_c
   5'-L-Isoleucyl-gemcitabine + H2O <-> gemcitabine + L-isoleucine  (cytosol)

16169. MNXR131322_c
   5'-D-Valyl-gemcitabine + H2O <-> gemcitabine + D-valine  (cytosol)

16170. MNXR131323_c
   5'-L-Valyl-gemcitabine + H2O <-> gemcitabine + L-valine  (cytosol)

16171. MNXR122634_c
   diphosphate + Indole-3-acetyl-L-valine + AMP <-> L-valine + ATP + (indol-3-yl)acetate  (cytosol)

16172. MNXR122936_c
   L-leucine + D-phenylalanyl-[gramicidin-S synthetase] + L-proline + L-valine + 4 ATP + L-ornithine <-> 4 diphosphate + D-phenylalanyl-L-prolyl-L-valyl-L-ornithyl-L-leucyl-[NRPS-pcp] + 4 AMP  (cytosol)

16173. MNXR122937_c
   2 D-phenylalanyl-L-prolyl-L-valyl-L-ornithyl-L-leucyl-[NRPS-pcp] <-> 2 a gramicidin-S synthetase + gramicidin S  (cytosol)

16174. MNXR193921_c
   diphosphate + D-phenylalanyl-[gramicidin-S synthetase] + AMP <-> a gramicidin-S synthetase + ATP + L-phenylalanine  (cytosol)

16175. MNXR112954_c
   angiotensin II + H2O <-> angiotensin-(1-7) + L-phenylalanine  (cytosol)

16176. MNXR171994_c
   angiotensin-(1-9) + H2O <-> L-phenylalanyl-L-histidine + angiotensin-(1-7)  (cytosol)

16177. MNXR171995_c
   L-histidyl-L-proline + angiotensin-(1-5) <-> angiotensin-(1-7) + H2O  (cytosol)

16178. MNXR113643_c
   L-phenylalanine <-> L-beta-phenylalanine  (cytosol)

16179. MNXR118116_c
   diphosphate + AMP + (3R)-3-amino-3-phenylpropanoyl-CoA <-> ATP + CoA + L-beta-phenylalanine  (cytosol)

16180. MNXR185625_c
   NH4(+) + (E)-cinnamate <-> L-beta-phenylalanine  (cytosol)

16181. MNXR113644_c
   L-phenylalanine <-> (S)-3-amino-3-phenylpropanoate  (cytosol)

16182. MNXR116123_c
   diphosphate + an L-phenylalanyl-[tRNAPhe] + AMP <-> ATP + L-phenylalanine + a tRNAPhe  (cytosol)

16183. MNXR116373_c
   diphosphate + (-)jasmonic acid L-phenylalanine + AMP <-> ATP + jasmonate + L-phenylalanine  (cytosol)

16184. MNXR116372_c
   L-leucine + ATP + jasmonate <-> H(+) + diphosphate + (-)-jasmonoyl-L-leucine + AMP  (cytosol)

16185. MNXR116381_c
   trans-11-hydroxyjasmonate + NADP(+) + H2O <-> H(+) + jasmonate + O2 + NADPH  (cytosol)

16186. MNXR116508_c
   H(+) + methanol + jasmonate <-> methyl (-)-jasmonate + H2O  (cytosol)

16187. MNXR175823_c
   H(+) + methanol + a jasmonate <-> methyl (-)-jasmonate + H2O  (cytosol)

16188. MNXR175824_c
   (S)-S-adenosyl-L-methionine + a jasmonate <-> S-adenosyl-L-homocysteine + methyl (-)-jasmonate  (cytosol)

16189. MNXR163001_c
   (S)-S-adenosyl-L-methionine + 3'-phosphoadenylyl sulfate + N-acetyl-1,4-benzoquinone imine + O2 + NADPH <-> S-adenosyl-L-homocysteine + adenosine 3',5'-bisphosphate + NADP(+) + Thiomethyl-conjugate-acetaminophen + H2O  (cytosol)

16190. MNXR163012_c
   3 (S)-S-adenosyl-L-methionine + L-lysine <-> 3 H(+) + 3 S-adenosyl-L-homocysteine + N(6),N(6),N(6)-trimethyl-L-lysine  (cytosol)

16191. MNXR163039_c
   TRNA containing ribothymidine at position 54 + S-adenosyl-L-homocysteine <-> TRNA containing uridine at position 54 + (S)-S-adenosyl-L-methionine  (cytosol)

16192. MNXR159726_c
   TRNA containing ribothymidine at position 54 + (6S)-5,6,7,8-tetrahydrofolate + FAD <-> TRNA containing uridine at position 54 + (6R)-5,10-methylene-5,6,7,8-tetrahydrofolate + FADH2  (cytosol)

16193. MNXR157853_c
   Dihydrolipolprotein + (6R)-5,10-methylene-5,6,7,8-tetrahydrofolate + NH4(+) <-> S-Aminomethyldihydrolipoylprotein + (6S)-5,6,7,8-tetrahydrofolate  (cytosol)

16194. MNXR157852_c
   Lipoylprotein + glycine <-> S-Aminomethyldihydrolipoylprotein + CO2  (cytosol)

16195. MNXR158901_c
   5-formyltetrahydrofolate + L-glutamate <-> (6S)-5,6,7,8-tetrahydrofolate + N-formimidoyl-L-glutamate  (cytosol)

16196. MNXR162626_c
   (6R)-5,10-methylene-5,6,7,8-tetrahydrofolate + glycine + H2O2 <-> (6S)-5,6,7,8-tetrahydrofolate + sarcosine + O2  (cytosol)

16197. MNXR163560_c
   (6R)-5,10-methylene-5,6,7,8-tetrahydrofolate + (+)-sesamin monocatechol <-> (6S)-5,6,7,8-tetrahydrofolate + (+)-sesamin  (cytosol)

16198. MNXR163561_c
   (6R)-5,10-methylene-5,6,7,8-tetrahydrofolate + (+)-sesamin dicatechol <-> (6S)-5,6,7,8-tetrahydrofolate + (+)-sesamin monocatechol  (cytosol)

16199. MNXR165835_c
   5-methyluridine(54) in tRNA + (6S)-5,6,7,8-tetrahydrofolate + NAD(+) <-> NADH + uridine(54) in tRNA + (6R)-5,10-methylene-5,6,7,8-tetrahydrofolate  (cytosol)

16200. MNXR168207_c
   5-methyluridine(54) in tRNA + S-adenosyl-L-homocysteine <-> uridine(54) in tRNA + (S)-S-adenosyl-L-methionine  (cytosol)

16201. MNXR170998_c
   uridine(54) in tRNA <-> pseudouridine(54) in tRNA  (cytosol)

16202. MNXR170470_c
   N(1)-methylpseudouridine(54) in tRNA + S-adenosyl-L-homocysteine <-> pseudouridine(54) in tRNA + (S)-S-adenosyl-L-methionine  (cytosol)

16203. MNXR162437_c
   TRNA Asp preQ1 modified + (S)-S-adenosyl-L-methionine <-> Trnaasp epoxyqueuosine34 + adenine + L-methionine  (cytosol)

16204. MNXR162434_c
   TRNA asp queuosine34 + NAD(+) + H2O <-> NADH + Trnaasp epoxyqueuosine34  (cytosol)

16205. MNXR132827_c
   Reduced acceptor + salicylaldehyde + adenine <-> 2-Hydroxybenzyladenine + ubiquinone-0 + H2O  (cytosol)

16206. MNXR132829_c
   Reduced acceptor + 2-Methoxybenzaldehyde + adenine <-> 2-Methoxybenzyladenine + ubiquinone-0 + H2O  (cytosol)

16207. MNXR132832_c
   Reduced acceptor + adenine + 3-methoxybenzaldehyde <-> 3-Methoxybenzyladenine + ubiquinone-0 + H2O  (cytosol)

16208. MNXR132835_c
   Reduced acceptor + adenine + 4-hydroxybenzaldehyde <-> 4-Hydroxybenzyladenine + ubiquinone-0 + H2O  (cytosol)

16209. MNXR132837_c
   Reduced acceptor + adenine + p-methoxybenzaldehyde <-> 4-Methoxybenzyladenine + ubiquinone-0 + H2O  (cytosol)

16210. MNXR132840_c
   N-benzyladenine + ubiquinone-0 + H2O <-> Reduced acceptor + adenine + benzaldehyde  (cytosol)

16211. MNXR129480_c
   Reduced acceptor + pyruvate <-> (S)-lactate + Acceptor  (cytosol)

16212. MNXR122620_c
   lactide + 2 H2O <-> 2 H(+) + 2 (S)-lactate  (cytosol)

16213. MNXR123244_c
   pyruvate + 2 e(-) <-> (S)-lactate  (cytosol)

16214. MNXR129497_c
   H(+) + pyruvate + NADPH <-> NADP(+) + (S)-lactate  (cytosol)

16215. MNXR116010_c
   H(+) + L-xylono-1,4-lactone + NADPH <-> NADP(+) + L-xylopyranose  (cytosol)

16216. MNXR118726_c
   L-xylopyranose <-> L-xylose  (cytosol)

16217. MNXR129488_c
   H(+) + L-xylose + NADPH <-> NADP(+) + xylitol  (cytosol)

16218. MNXR116070_c
   4 (S)-methylmalonyl-CoA + 8 NADPH + a long-chain acyl-[(phenol)carboxyphthiodiolenone synthase] <-> 4 CO2 + a tetramethylated mycocerosyl-[mycocerosic acid synthase] + 8 NADP(+) + 4 CoA + 4 H2O  (cytosol)

16219. MNXR120788_c
   a phthiodiolone + 2 a tetramethylated mycocerosyl-[mycocerosic acid synthase] <-> a dimycocerosyl phthiodiolone + 2 a holo-[mycocerosic acid synthase]  (cytosol)

16220. MNXR120777_c
   2 C30-mycocerosyl-[mycocerosic acid synthase] + C35-phenolphthiocerol A <-> C95-dimycocerosyl phenolphthiocerol + 2 a holo-[mycocerosic acid synthase]  (cytosol)

16221. MNXR183642_c
   2 C30-mycocerosyl-[mycocerosic acid synthase] + C35-phenolphthiocerol A <-> C95-dimycocerosyl phenolphthiocerol + 2 ACP  (cytosol)

16222. MNXR135713_c
   CO2 + 3-oxo-cis-palm-9-eoyl-[acyl-carrier protein] + ACP <-> (Z)-tetradec-7-enoyl-[acyl-carrier protein] + Malonyl-acyl-carrierprotein-  (cytosol)

16223. MNXR135716_c
   diphosphate + (Z)-tetradec-7-enoyl-[acyl-carrier protein] + AMP <-> ATP + ACP + tetradecenoic acid  (cytosol)

16224. MNXR135714_c
   CO2 + 3-Oxooctadecanoyl-[acyl-carrier protein] + ACP <-> O-(S-hexadecanoylpantetheine-4'-phosphoryl)-L-serine residue + Malonyl-acyl-carrierprotein-  (cytosol)

16225. MNXR117979_c
   malonyl-CoA + O-(S-hexadecanoylpantetheine-4'-phosphoryl)-L-serine residue <-> 2 CO2 + 1-heptadecene + CoA + a soluble [acyl-carrier protein]  (cytosol)

16226. MNXR117967_c
   CO2 + 1-heptadecene + 2 H2O <-> H(+) + octadecanoate + H2O2  (cytosol)

16227. MNXR101209_c
   Dag hs 18 0 18 0 + H2O <-> Monoacylglycerol 2 (homo sapiens C18:0) cytosol + octadecanoate  (cytosol)

16228. MNXR101210_c
   (9Z)-octadecenoate + Monoacylglycerol 2 (homo sapiens C18:0) cytosol <-> Dag hs 18 0 18 1 + H2O  (cytosol)

16229. MNXR102734_c
   1D-myo-inositol 1,4,5-trisphosphate + Dag hs 18 0 18 1 <-> Pail45p hs 18 0 18 1 + H2O  (cytosol)

16230. MNXR102668_c
   Pail345p hs 18 0 18 1 + H2O <-> Pail45p hs 18 0 18 1 + phosphate  (cytosol)

16231. MNXR102775_c
   Pail345p hs 18 0 18 1 + ADP <-> Pail45p hs 18 0 18 1 + ATP  (cytosol)

16232. MNXR102797_c
   1D-myo-inositol 1,4-bisphosphate + Dag hs 18 0 18 1 <-> Pail4p hs 18 0 18 1 + H2O  (cytosol)

16233. MNXR102753_c
   Pail4p hs 18 0 18 1 + ATP <-> Pail34p hs 18 0 18 1 + ADP  (cytosol)

16234. MNXR102691_c
   Pail345p hs 18 0 18 1 + ADP <-> Pail34p hs 18 0 18 1 + ATP  (cytosol)

16235. MNXR102832_c
   Pail hs 18 0 18 1 + ATP <-> Pail4p hs 18 0 18 1 + ADP  (cytosol)

16236. MNXR102858_c
   1D-myo-inositol 1-phosphate + Dag hs 18 0 18 1 <-> Pail hs 18 0 18 1 + H2O  (cytosol)

16237. MNXR96534_c
   CMP + Pail hs 18 0 18 1 <-> myo-inositol + Cdpdag hs 18 0 18 1  (cytosol)

16238. MNXR155097_c
   CDP diacylglycerol(plasmodium,C18:1,C18:1) + myo-inositol <-> Phosphatidyl inositol(plasmodium,C18:1,C18:1) + CMP  (cytosol)

16239. MNXR162512_c
   Phosphatidylinositol (homo sapiens) + H2O <-> myo-inositol + Phosphatidic acid (homo sapiens)  (cytosol)

16240. MNXR164880_c
   CMP + a 1-acyl-2-(5Z,8Z,11Z,14Z-eicosatetraenoyl)-sn-glycero-3-phospho-(1D-myo-inositol) <-> myo-inositol + a CDP-1-acyl-2-arachidonoyl-glycerol  (cytosol)

16241. MNXR165473_c
   CMP + a 1,2-diacyl-sn-glycero-3-phospho-(1D-myo-inositol) <-> a CDP-1,2-diacyl-sn-glycerol + myo-inositol  (cytosol)

16242. MNXR165676_c
   CMP + a 1,2-diacyl-sn-glycero-3-phosphocholine <-> a CDP-1,2-diacyl-sn-glycerol + choline  (cytosol)

16243. MNXR165715_c
   CMP + a 1,2-diacyl-sn-glycero-3-phosphate <-> a CDP-1,2-diacyl-sn-glycerol + H2O  (cytosol)

16244. MNXR165788_c
   CTP + a 1,2-diacyl-sn-glycero-3-phosphate <-> diphosphate + a CDP-1,2-diacyl-sn-glycerol  (cytosol)

16245. MNXR165840_c
   CMP + a 1,2-diacyl-sn-glycero-3-phospho-L-serine <-> a CDP-1,2-diacyl-sn-glycerol + L-serine  (cytosol)

16246. MNXR166806_c
   CMP + a cardiolipin <-> a CDP-1,2-diacyl-sn-glycerol + 1,2-diacyl-sn-glycero-3-phospho-(1'-sn-glycerol)  (cytosol)

16247. MNXR171515_c
   CMP + a 1,2-diacyl-sn-glycero-3-phospho-(1D-myo-inositol-3-phosphate) <-> a CDP-1,2-diacyl-sn-glycerol + 1D-myo-inositol 3-phosphate  (cytosol)

16248. MNXR189950_c
   CMP + 1,2-diacyl-sn-glycero-3-phospho-(1'-sn-glycero-3'-phosphate) <-> a CDP-1,2-diacyl-sn-glycerol + sn-glycerol 3-phosphate  (cytosol)

16249. MNXR119863_c
   (9Z)-18-hydroxyoctadecenoyl-CoA + sn-glycerol 3-phosphate <-> 1-(18-hydroxyoleoyl)-sn-glycrol 3-phosphate + CoA  (cytosol)

16250. MNXR119864_c
   (9Z,12Z)-18-hydroxyoctadecadienoyl-CoA + 1-(18-hydroxyoleoyl)-sn-glycrol 3-phosphate <-> 1-[18-hydroxyoeoyl]-2-[18-hydroxy-lioleoyl]-sn-glycerol 3-phosphate + CoA  (cytosol)

16251. MNXR119867_c
   1-[18-hydroxyoeoyl]-2-[18-hydroxy-linoleoyl]-sn-glycerol + phosphate <-> 1-[18-hydroxyoeoyl]-2-[18-hydroxy-lioleoyl]-sn-glycerol 3-phosphate + H2O  (cytosol)

16252. MNXR120582_c
   1-(11Z-octadecenoyl)-sn-glycero-3-phosphate + a soluble [acyl-carrier protein] <-> sn-glycerol 3-phosphate + a cis-vaccenoyl-[acp]  (cytosol)

16253. MNXR123235_c
   sn-glycerol 3-phosphate <-> dihydroxyacetone phosphate + 2 e(-)  (cytosol)

16254. MNXR113994_c
   2 H(+) + L-aspartate 4-semialdehyde + dihydroxyacetone phosphate <-> 2-Amino-4,5-dihydroxy-6-oxo-7-(phosphooxy)heptanoate  (cytosol)

16255. MNXR113808_c
   3 H(+) + 3-amino-4-hydroxybenzoate + phosphate + 2 H2O <-> 2-Amino-4,5-dihydroxy-6-oxo-7-(phosphooxy)heptanoate  (cytosol)

16256. MNXR114076_c
   (S)-3-sulfolactaldehyde + dihydroxyacetone phosphate <-> 6-deoxy-6-sulfo-D-fructose 1-phosphate  (cytosol)

16257. MNXR114277_c
   6-deoxy-6-sulfo-D-fructose + ATP <-> H(+) + 6-deoxy-6-sulfo-D-fructose 1-phosphate + ADP  (cytosol)

16258. MNXR114480_c
   acetyl-CoA + dihydroxyacetone phosphate <-> 3-hydroxy-2,4-dioxopentyl phosphate + CoA  (cytosol)

16259. MNXR114247_c
   (2S)-2-hydroxy-3,4-dioxopentyl phosphate <-> 3-hydroxy-2,4-dioxopentyl phosphate  (cytosol)

16260. MNXR123330_c
   3,4,4-trihydroxy-5-phosphooxypentan-2-one <-> 3-hydroxy-2,4-dioxopentyl phosphate + H2O  (cytosol)

16261. MNXR115814_c
   D-ribulose 1-phosphate <-> glycolaldehyde + dihydroxyacetone phosphate  (cytosol)

16262. MNXR114797_c
   1-(4-hydroxy-3-methoxyphenyl)-2-(2-methoxyphenoxy)propane-1,3-diol + H2O2 <-> guaiacol + glycolaldehyde + vanillin + H2O  (cytosol)

16263. MNXR116582_c
   (2R)-2-(glutathion-S-yl)-3-hydroxy-1-(4-hydroxy-3-methoxyphenyl)propan-1-one + guaiacol <-> glutathione + (2R)-3-hydroxy-1-(4-hydroxy-3-methoxyphenyl)-2-(2-methoxyphenoxy)propan-1-one  (cytosol)

16264. MNXR116584_c
   (2R)-2-(glutathion-S-yl)-3-hydroxy-1-(4-hydroxy-3-methoxyphenyl)propan-1-one + glutathione <-> 3-hydroxy-1-(4-hydroxy-3-methoxyphenyl)propan-1-one + glutathione disulfide  (cytosol)

16265. MNXR186060_c
   3-hydroxy-1-(4-hydroxy-3-methoxyphenyl)propan-1-one <-> glutathione + (2S)-2-(glutathion-S-yl)-3-hydroxy-1-(4-hydroxy-3-methoxyphenyl)propan-1-one  (cytosol)

16266. MNXR117078_c
   2-(glutathion-S-yl)-2-(1H-indol-3-yl)acetonitrile <-> glutathione + dehydro(indole-3-yl)acetonitrile  (cytosol)

16267. MNXR117714_c
   adenylyl selenate + 2 glutathione <-> 4 H(+) + selenite + AMP + glutathione disulfide  (cytosol)

16268. MNXR108285_c
   selenite <-> selenium atom  (cytosol)

16269. MNXR108286_c
   selenate <-> selenium atom  (cytosol)

16270. MNXR110916_c
   Reduced acceptor + selenate <-> selenite + Acceptor + H2O  (cytosol)

16271. MNXR123133_c
   selenite + Acceptor + H2O <-> selenate + a reduced unknown two electron carrier  (cytosol)

16272. MNXR162802_c
   selenite + 3 NADP(+) + 3 H2O <-> selenate + 3 NADPH  (cytosol)

16273. MNXR169721_c
   selenite + a quinone + H2O <-> selenate + a quinol  (cytosol)

16274. MNXR188836_c
   diphosphate + adenylyl selenate <-> 3 H(+) + selenate + ATP  (cytosol)

16275. MNXR189374_c
   AH2 + selenate <-> selenite + A + H2O  (cytosol)

16276. MNXR134373_c
   selenite + 4 NADPH <-> 4 NADP(+) + hydrogenselenide + 3 H2O  (cytosol)

16277. MNXR116083_c
   a reduced unknown two electron carrier + NADP(+) <-> NADPH + Acceptor  (cytosol)

16278. MNXR109801_c
   Reduced acceptor + (S)-1-phenylethanol <-> ethylbenzene + Acceptor + H2O  (cytosol)

16279. MNXR109572_c
   ethylbenzene <-> styrene  (cytosol)

16280. MNXR114372_c
   CO2 + styrene <-> H(+) + (E)-cinnamate  (cytosol)

16281. MNXR110501_c
   cocaine <-> (E)-cinnamate  (cytosol)

16282. MNXR110532_c
   (2E)-3-(3-hydroxyphenyl)prop-2-enoate <-> (E)-cinnamate  (cytosol)

16283. MNXR111381_c
   (R)-3-phenyllactoyl-CoA + (E)-cinnamate <-> (R)-3-phenyllactate + (E)-cinnamoyl-CoA  (cytosol)

16284. MNXR136787_c
   littorine <-> (R)-3-phenyllactate + tropine  (cytosol)

16285. MNXR143465_c
   H(+) + 3-phenylpyruvate + NADPH <-> NADP(+) + (R)-3-phenyllactate  (cytosol)

16286. MNXR116174_c
   2 a quinone + NADPH <-> NADP(+) + 2 a semiquinone  (cytosol)

16287. MNXR116340_c
   H(+) + O2 + NADPH + 2-chlorophenol <-> 3-chlorocatechol + NADP(+) + H2O  (cytosol)

16288. MNXR110583_c
   2 H(+) + (2E,4Z)-2-chloromuconate <-> 3-chlorocatechol + O2  (cytosol)

16289. MNXR111412_c
   3-chlorocatechol + O2 <-> 3-Chloro-2-hydroxymuconic semialdehyde  (cytosol)

16290. MNXR116341_c
   H(+) + 3-chlorophenol + O2 + NADPH <-> 3-chlorocatechol + NADP(+) + H2O  (cytosol)

16291. MNXR116354_c
   H(+) + 5-chlorocarbonyl-2-hydroxy-penta-2,4-dienate <-> 3-chlorocatechol + O2  (cytosol)

16292. MNXR120381_c
   nitrite + 3-chlorocatechol + NAD(+) <-> NADH + 1-chloro-2-nitrobenzene + O2  (cytosol)

16293. MNXR120382_c
   nitrite + 3-chlorocatechol + NAD(+) <-> NADH + 1-chloro-3-nitrobenzene + O2  (cytosol)

16294. MNXR120383_c
   nitrite + 4-chlorocatechol + NAD(+) <-> NADH + 1-chloro-3-nitrobenzene + O2  (cytosol)

16295. MNXR123044_c
   NADH + CO2 + 3-chlorocatechol <-> NAD(+) + 3-chloro-3,5-cyclohexadiene-l,2-diol-1-carboxylate  (cytosol)

16296. MNXR112816_c
   H(+) + NADH + (1R,4S)-1-hydroxylimonen-2-one <-> (1R,2R,4S)-limonene-1,2-diol + NAD(+)  (cytosol)

16297. MNXR173611_c
   H(+) + NADH + (1S,4R)-1-hydroxylimonen-2-one <-> (1R,2R,4S)-limonene-1,2-diol + NAD(+)  (cytosol)

16298. MNXR191766_c
   a mycofactocinol + (1R,4S)-1-hydroxylimonen-2-one <-> a mycofactocinone + (1R,2R,4S)-limonene-1,2-diol  (cytosol)

16299. MNXR191491_c
   a mycofactocinol + formaldehyde <-> a mycofactocinone + methanol  (cytosol)

16300. MNXR191493_c
   ethanol + a mycofactocinone <-> a mycofactocinol + acetaldehyde  (cytosol)

16301. MNXR191758_c
   a mycofactocinol + (R)-carvone <-> a mycofactocinone + (1S,5R)-carveol  (cytosol)

16302. MNXR191760_c
   a mycofactocinol + (S)-carvone <-> a mycofactocinone + (1S,5S)-carveol  (cytosol)

16303. MNXR191762_c
   a mycofactocinol + (R)-carvone <-> a mycofactocinone + (-)-cis-carveol  (cytosol)

16304. MNXR191764_c
   a mycofactocinol + (1S,4R)-1-hydroxylimonen-2-one <-> a mycofactocinone + (1S,2S,4R)-limonene-1,2-diol  (cytosol)

16305. MNXR191772_c
   a mycofactocinol + (S)-carvone <-> a mycofactocinone + (1R,5S)-carveol  (cytosol)

16306. MNXR192987_c
   a mycofactocinol + formate <-> a mycofactocinone + formaldehyde + H2O  (cytosol)

16307. MNXR113844_c
   beta-staphylobilin + Fe(2+) + formaldehyde + 5 Acceptor + 4 H2O <-> 5 Reduced acceptor + heme b + 4 O2  (cytosol)

16308. MNXR110187_c
   Reduced acceptor + 4-isopropenyl-2-oxocyclohexane-1-carbonyl-CoA <-> 2-hydroxy-4-isopropenylcyclohexane-1-carbonyl-CoA + Acceptor  (cytosol)

16309. MNXR110186_c
   perillyl-coenzyme A + H2O <-> 2-hydroxy-4-isopropenylcyclohexane-1-carbonyl-CoA  (cytosol)

16310. MNXR164614_c
   H(+) + NADH + 4-isopropenyl-2-oxocyclohexane-1-carbonyl-CoA <-> 2-hydroxy-4-isopropenylcyclohexane-1-carbonyl-CoA + NAD(+)  (cytosol)

16311. MNXR112900_c
   H(+) + NADH + D-xylose <-> xylitol + NAD(+)  (cytosol)

16312. MNXR107329_c
   H(+) + ADP + xylitol 5-phosphate <-> ATP + xylitol  (cytosol)

16313. MNXR132760_c
   H(+) + NADH + aldehydo-D-xylose <-> xylitol + NAD(+)  (cytosol)

16314. MNXR146762_c
   H(+) + D-xylose + NADPH <-> NADP(+) + xylitol  (cytosol)

16315. MNXR116342_c
   H(+) + 3-chlorophenol + O2 + NADPH <-> 4-chlorocatechol + NADP(+) + H2O  (cytosol)

16316. MNXR123045_c
   5-chloro-3,5-cyclohexadiene-l,2-diol-1-carboxylate + NAD(+) <-> NADH + CO2 + 4-chlorocatechol  (cytosol)

16317. MNXR123074_c
   2 H(+) + NADH + 4-chlorosalicylate + O2 <-> CO2 + 4-chlorocatechol + NAD(+) + H2O  (cytosol)

16318. MNXR123076_c
   2 H(+) + NADH + 5-chlorosalicylate + O2 <-> CO2 + 4-chlorocatechol + NAD(+) + H2O  (cytosol)

16319. MNXR132833_c
   4-chlorocatechol + H2O <-> 4-chlorophenol + H2O2  (cytosol)

16320. MNXR116333_c
   2,4-dichlorophenol + a reduced unknown two electron carrier <-> 4-chlorophenol + chloride + Acceptor  (cytosol)

16321. MNXR133100_c
   4-chlorophenol + H2O2 <-> Acceptor + 2 H2O  (cytosol)

16322. MNXR110189_c
   Reduced acceptor + (S)-carvone <-> (1R,4S)-isodihydrocarvone + Acceptor  (cytosol)

16323. MNXR110198_c
   (1R,4S)-isodihydrocarvone <-> (1S,4S)-dihydrocarvone  (cytosol)

16324. MNXR122808_c
   (1R,4S)-isodihydrocarvone + Acceptor <-> a reduced unknown two electron carrier + (S)-carvone  (cytosol)

16325. MNXR115763_c
   a reduced unknown two electron carrier + betaine aldehyde <-> Acceptor + choline  (cytosol)

16326. MNXR110190_c
   Reduced acceptor + (R)-carvone <-> (1R,4R)-dihydrocarvone + Acceptor  (cytosol)

16327. MNXR110197_c
   (1R,4R)-dihydrocarvone <-> (1S,4R)-isodihydrocarvone  (cytosol)

16328. MNXR122798_c
   (1R,4R)-dihydrocarvone + Acceptor <-> a reduced unknown two electron carrier + (R)-carvone  (cytosol)

16329. MNXR115800_c
   pyruvate + a reduced unknown two electron carrier <-> (R)-lactate + Acceptor  (cytosol)

16330. MNXR113004_c
   D-alanine + ATP + (R)-lactate <-> ADP + D-alanyl-(R)-lactate + phosphate  (cytosol)

16331. MNXR133843_c
   UDP-N-acetyl-alpha-D-muramoyl-L-alanyl-gamma-D-glutamyl-meso-2,6-diaminoheptanedioate + ATP + D-alanyl-(R)-lactate <-> UDP-N-acetylmuramoyl-L-alanyl-D-glutamyl-6-carboxy-L-lysyl-D-alanyl- D-lactate + ADP + phosphate  (cytosol)

16332. MNXR115850_c
   pyruvate + an ubiquinol <-> a ubiquinone + (R)-lactate  (cytosol)

16333. MNXR112902_c
   ethanol + a ubiquinone <-> an ubiquinol + acetaldehyde  (cytosol)

16334. MNXR116775_c
   D-proline + a ubiquinone <-> an ubiquinol + 1-pyrroline-2-carboxylate  (cytosol)

16335. MNXR121881_c
   2 a ubiquinone + 2 H2O <-> 2 an ubiquinol + O2  (cytosol)

16336. MNXR123236_c
   sn-glycerol 3-phosphate + a ubiquinone <-> an ubiquinol + dihydroxyacetone phosphate  (cytosol)

16337. MNXR123249_c
   NADH + a ubiquinone <-> an ubiquinol + NAD(+)  (cytosol)

16338. MNXR123363_c
   (S)-1-pyrroline-5-carboxylate + an ubiquinol <-> L-proline + a ubiquinone  (cytosol)

16339. MNXR116369_c
   L-proline + ATP + (indol-3-yl)acetate <-> H(+) + diphosphate + (indol-3-yl)acetyl-L-proline + AMP  (cytosol)

16340. MNXR116904_c
   L-alanine + L-proline + Lysergic acid + L-phenylalanine + Acceptor <-> a reduced unknown two electron carrier + ergotamine + 3 H2O  (cytosol)

16341. MNXR115811_c
   a reduced unknown two electron carrier + keto-L-sorbose <-> D-sorbitol + Acceptor  (cytosol)

16342. MNXR117338_c
   H(+) + NADPH + L-xylo-3-hexulose <-> NADP(+) + D-sorbitol  (cytosol)

16343. MNXR116437_c
   a (3R,7Z)-3-hydroxytetradec-7-enoyl-[acp] + NADP(+) <-> a (7Z)-3-oxotetradec-7-enoyl-[acp] + NADPH  (cytosol)

16344. MNXR116436_c
   a (7Z)-3-oxotetradec-7-enoyl-[acp] + CO2 + a soluble [acyl-carrier protein] <-> O-[S-(5Z-dodecenoylpantetheine)-4'-phosphoryl]-L-serine residue + a malonyl-[acp]  (cytosol)

16345. MNXR123137_c
   NADH + O-[S-(2E,5Z-dodecadienoylpantetheine)-4'-phosphoryl]-L-serine residue <-> O-[S-(5Z-dodecenoylpantetheine)-4'-phosphoryl]-L-serine residue + NAD(+)  (cytosol)

16346. MNXR175791_c
   a (7Z)-3-oxotetradec-7-enoyl-[acp] + CO2 + ACP <-> O-[S-(5Z-dodecenoylpantetheine)-4'-phosphoryl]-L-serine residue + Malonyl-acyl-carrierprotein-  (cytosol)

16347. MNXR177633_c
   O-[S-(5Z-dodecenoylpantetheine)-4'-phosphoryl]-L-serine residue + NADP(+) <-> Trans-D3-cis-D5-dodecenoyl-ACPs + NADPH  (cytosol)

16348. MNXR177632_c
   O-[S-(3R)-hydroxy-(5Z)-dodecenoylpantetheine-4'-phosphoryl]-L-serine residue <-> Trans-D3-cis-D5-dodecenoyl-ACPs + H2O  (cytosol)

16349. MNXR186979_c
   NADH + Trans-D3-cis-D5-dodecenoyl-ACPs <-> O-[S-(5Z-dodecenoylpantetheine)-4'-phosphoryl]-L-serine residue + NAD(+)  (cytosol)

16350. MNXR112919_c
   H(+) + NADH + dimethyl sulfone <-> dimethyl sulfoxide + NAD(+) + H2O  (cytosol)

16351. MNXR122984_c
   H(+) + dimethyl sulfide + O2 + NADPH <-> NADP(+) + dimethyl sulfoxide + H2O  (cytosol)

16352. MNXR116441_c
   O-[S-(3R)-hydroxy-(9Z)-hexadecenoylpantetheine-4'-phosphoryl]-L-serine residue + NADP(+) <-> O-[S-3-oxo-(9Z-hexadecenoylpantetheine)-4'-phosphoryl]-L-serine residue + NADPH  (cytosol)

16353. MNXR116440_c
   O-[S-3-oxo-(9Z-hexadecenoylpantetheine)-4'-phosphoryl]-L-serine residue + CO2 + a soluble [acyl-carrier protein] <-> O-(S-7Z-tetradecenoylpantetheine-4'-phosphoryl)-L-serine residue + a malonyl-[acp]  (cytosol)

16354. MNXR116439_c
   NADH + a (2E,7Z)-tetradeca-2,7-dienoyl-[acp] <-> O-(S-7Z-tetradecenoylpantetheine-4'-phosphoryl)-L-serine residue + NAD(+)  (cytosol)

16355. MNXR175793_c
   O-(S-7Z-tetradecenoylpantetheine-4'-phosphoryl)-L-serine residue + NADP(+) <-> Trans-D3-cis-D7-tetradecenoyl-ACPs + NADPH  (cytosol)

16356. MNXR175792_c
   a (3R,7Z)-3-hydroxytetradec-7-enoyl-[acp] <-> Trans-D3-cis-D7-tetradecenoyl-ACPs + H2O  (cytosol)

16357. MNXR175794_c
   O-[S-3-oxo-(9Z-hexadecenoylpantetheine)-4'-phosphoryl]-L-serine residue + CO2 + ACP <-> O-(S-7Z-tetradecenoylpantetheine-4'-phosphoryl)-L-serine residue + Malonyl-acyl-carrierprotein-  (cytosol)

16358. MNXR135715_c
   CO2 + 3-oxo-cis-vacc-11-enoyl-[acyl-carrier protein] + ACP <-> Hexadecenoyl-ACP + Malonyl-acyl-carrierprotein-  (cytosol)

16359. MNXR135718_c
   diphosphate + Hexadecenoyl-ACP + AMP <-> ATP + ACP + hexadecenoate  (cytosol)

16360. MNXR135717_c
   hexadecanoate + ATP + ACP <-> diphosphate + AMP + O-(S-hexadecanoylpantetheine-4'-phosphoryl)-L-serine residue  (cytosol)

16361. MNXR117986_c
   hexadecanoate + ATP + a soluble [acyl-carrier protein] <-> diphosphate + AMP + O-(S-hexadecanoylpantetheine-4'-phosphoryl)-L-serine residue  (cytosol)

16362. MNXR119783_c
   (2R)-2-(Palmitoyloxy)-3-(phosphonooxy)propyl stearate + a soluble [acyl-carrier protein] <-> O-(S-hexadecanoylpantetheine-4'-phosphoryl)-L-serine residue + 1-octadecanoyl-sn-glycero-3-phosphate  (cytosol)

16363. MNXR120742_c
   7 (S)-methylmalonyl-CoA + O-(S-hexadecanoylpantetheine-4'-phosphoryl)-L-serine residue + 14 NADPH <-> 7 CO2 + O-(S-C37-phthioceranylpantetheine-4'-phosphoryl)-L-serine residue + 14 NADP(+) + 7 CoA + 7 H2O  (cytosol)

16364. MNXR116467_c
   NADP(+) + a (2R,3S)-flavan-3-ol + H2O <-> a (2R,3S,4S)-leucoanthocyanidin + NADPH  (cytosol)

16365. MNXR151070_c
   NADP(+) + a (2R,3S,4S)-leucoanthocyanidin <-> a (2R,3R)-dihydroflavonol + NADPH  (cytosol)

16366. MNXR121091_c
   CO2 + succinate + a flavonol + H2O <-> 2-oxoglutarate + a (2R,3R)-dihydroflavonol + O2  (cytosol)

16367. MNXR116152_c
   CO2 + succinate + 3-hydroxy-L-proline residue <-> 2-oxoglutarate + O2 + L-proline residue  (cytosol)

16368. MNXR116553_c
   H(+) + 3-O-methyldopa + 2-oxoglutarate <-> L-glutamate + Vanilpyruvic acid  (cytosol)

16369. MNXR116567_c
   H(+) + diphosphate + N-vanillate-L-glutamate + AMP <-> ATP + L-glutamate + 4-hydroxy-3-methoxybenzoate  (cytosol)

16370. MNXR116569_c
   H(+) + diphosphate + N-(4-hydroxybenzoyl)-L-glutamate + AMP <-> 4-hydroxybenzoate + ATP + L-glutamate  (cytosol)

16371. MNXR110956_c
   diphosphate + 4-hydroxy-3-all-trans-nonaprenylbenzoate <-> 4-hydroxybenzoate + all-trans-nonaprenyl diphosphate  (cytosol)

16372. MNXR112492_c
   (2E)-geranyl diphosphate + 4-hydroxybenzoate <-> diphosphate + 3-geranyl-4-hydroxybenzoate  (cytosol)

16373. MNXR112493_c
   geranylhydroquinone <-> 3-geranyl-4-hydroxybenzoate  (cytosol)

16374. MNXR122549_c
   CO2 + geranylhydroquinone <-> 3-geranyl-4-hydroxybenzoate  (cytosol)

16375. MNXR135380_c
   3-geranyl-4-hydroxybenzoate <-> 2-Polyprenylphenol  (cytosol)

16376. MNXR135028_c
   2 5-Hydroxy-2-polyprenylphenol <-> O2 + 2 2-Polyprenylphenol  (cytosol)

16377. MNXR136708_c
   CO2 + 2-Polyprenylphenol <-> 3-geranyl-4-hydroxybenzoate  (cytosol)

16378. MNXR173582_c
   3-geranyl-4-hydroxybenzoate + O2 <-> 3-Polyprenyl-4,5-dihydroxybenzoate  (cytosol)

16379. MNXR180242_c
   3-geranyl-4-hydroxybenzoate + H2O <-> 3-Polyprenyl-4,5-dihydroxybenzoate  (cytosol)

16380. MNXR150409_c
   NADP(+) + 3-Polyprenylcatechol + H2O <-> O2 + 2-Polyprenylphenol + NADPH  (cytosol)

16381. MNXR112545_c
   4-Hydroxyphenyl-4-hydroxybenzoate + H2O <-> H(+) + 4-hydroxybenzoate + hydroquinone  (cytosol)

16382. MNXR116884_c
   diphosphate + a 4-hydroxy-3-polyprenylbenzoate <-> 4-hydroxybenzoate + an isoprenoid diphosphate  (cytosol)

16383. MNXR119325_c
   1-O-(4-hydroxybenzoyl)-beta-D-glucopyranose + cyanidin 3-O-glucoside-7-O-(6-O-(p-hydroxybenzoyl)-glucoside) <-> H(+) + cyanidin 3-O-glucoside-7-O-(6-O-(4-O-(glucosyl)-oxybenzoyl)-glucoside) + 4-hydroxybenzoate  (cytosol)

16384. MNXR119326_c
   D-glucose + cyanidin 3-O-glucoside-7-O-(6-O-(4-O-(6-O-(p-hydroxybenzoyl)-glucosyl)-oxybenzoyl)-glucoside) <-> 1-O-(4-hydroxybenzoyl)-beta-D-glucopyranose + cyanidin 3-O-glucoside-7-O-(6-O-(4-O-(glucosyl)-oxybenzoyl)-glucoside)  (cytosol)

16385. MNXR119324_c
   D-glucose + cyanidin 3-O-glucoside-7-O-(6-O-(p-hydroxybenzoyl)-glucoside) <-> 1-O-(4-hydroxybenzoyl)-beta-D-glucopyranose + cyanidin 3,7-di-O-beta-D-glucoside  (cytosol)

16386. MNXR140408_c
   1-O-(4-hydroxybenzoyl)-beta-D-glucopyranose + cyanidin 3-O-beta-D-glucoside <-> 4-hydroxybenzoate + cyanidin 3,7-di-O-beta-D-glucoside  (cytosol)

16387. MNXR120104_c
   4-hydroxybenzoate 1-phenylethylidene + H2O <-> H(+) + acetophenone hydrazone + 4-hydroxybenzoate  (cytosol)

16388. MNXR120749_c
   diphosphate + 4-hydroxybenzoyl-5'-AMP <-> H(+) + 4-hydroxybenzoate + ATP  (cytosol)

16389. MNXR122714_c
   diphosphate + 4-hydroxy-3-all-trans-heptaprenylbenzoate <-> 4-hydroxybenzoate + all-trans-heptaprenyl diphosphate  (cytosol)

16390. MNXR131630_c
   H(+) + 4-hydroxybenzoate + O2 + NADPH <-> NADP(+) + 2,5-dihydroxybenzoate + H2O  (cytosol)

16391. MNXR116483_c
   Dihydroconiferyl aldehyde + NADP(+) <-> H(+) + NADPH + (E)-coniferaldehyde  (cytosol)

16392. MNXR132945_c
   H2O2 + (E)-coniferol <-> (E)-coniferaldehyde + 2 H2O  (cytosol)

16393. MNXR149632_c
   H(+) + O2 + NADPH + (E)-coniferaldehyde <-> 5-Hydroxyconiferaldehyde + NADP(+) + H2O  (cytosol)

16394. MNXR149633_c
   5-Hydroxyconiferaldehyde + an oxidized flavin + H2O <-> a reduced flavin + O2 + (E)-coniferaldehyde  (cytosol)

16395. MNXR118894_c
   apigenin 7,4'-dimethyl ether + a reduced flavin + O2 <-> ladanein + an oxidized flavin + H2O  (cytosol)

16396. MNXR187849_c
   apigenin 7,4'-dimethyl ether + Reduced flavin + O2 <-> ladanein + Flavin + H2O  (cytosol)

16397. MNXR184177_c
   ecdysone + Reduced flavin + O2 <-> Flavin + 20-hydroxyecdysone + H2O  (cytosol)

16398. MNXR184198_c
   (S)-beta-macrocarpene + 3 Reduced flavin + 3 O2 <-> 3 Flavin + zealexin A1 + 4 H2O  (cytosol)

16399. MNXR184204_c
   isotrichodiol + Flavin + H2O <-> 12,13-epoxy-9,10-trichoene-2-ol + Reduced flavin + O2  (cytosol)

16400. MNXR120595_c
   12,13-epoxy-9,10-trichoene-2-ol + an oxidized flavin + H2O <-> 2-hydroxytrichodiene + a reduced flavin + O2  (cytosol)

16401. MNXR120594_c
   2-hydroxytrichodiene + an oxidized flavin + H2O <-> trichodiene + a reduced flavin + O2  (cytosol)

16402. MNXR107434_c
   (2E,6E)-farnesyl diphosphate <-> diphosphate + trichodiene  (cytosol)

16403. MNXR108388_c
   trichodiene <-> Nivalenol  (cytosol)

16404. MNXR134381_c
   3 H(+) + diphosphate + trichodiene <-> nerolidyl diphosphate  (cytosol)

16405. MNXR107436_c
   3 H(+) + (2E,6E)-farnesyl diphosphate <-> nerolidyl diphosphate  (cytosol)

16406. MNXR184487_c
   2-hydroxytrichodiene + Flavin + H2O <-> trichodiene + Reduced flavin + O2  (cytosol)

16407. MNXR184208_c
   beta-amyrin + Reduced flavin + O2 <-> Flavin + sophoradiol + H2O  (cytosol)

16408. MNXR184213_c
   Reduced flavin + O2 + Lup-20(29)-en-28-al, 3beta-hydroxy- <-> Flavin + betulinic acid + H2O  (cytosol)

16409. MNXR184215_c
   trichodermol + Flavin + H2O <-> 12,13-epoxytrichothec-9-ene + Reduced flavin + O2  (cytosol)

16410. MNXR120621_c
   isotrichodiol <-> 12,13-epoxytrichothec-9-ene + H2O  (cytosol)

16411. MNXR120622_c
   trichodermol + an oxidized flavin + H2O <-> 12,13-epoxytrichothec-9-ene + a reduced flavin + O2  (cytosol)

16412. MNXR118897_c
   carthamidin-7-methyl ether + an oxidized flavin + H2O <-> (2S)-sakuranetin + a reduced flavin + O2  (cytosol)

16413. MNXR187512_c
   carthamidin-7-methyl ether + Flavin + H2O <-> (2S)-sakuranetin + Reduced flavin + O2  (cytosol)

16414. MNXR184216_c
   N,N-dihydroxy-L-isoleucine + Flavin + H2O <-> N-hydroxy-L-isoleucine + Reduced flavin + O2  (cytosol)

16415. MNXR122915_c
   N,N-dihydroxy-L-isoleucine + an oxidized flavin + H2O <-> N-hydroxy-L-isoleucine + a reduced flavin + O2  (cytosol)

16416. MNXR131954_c
   CO2 + N-hydroxy-L-isoleucine + 2 NADP(+) + 3 H2O <-> L-isoleucine + 2 O2 + 2 NADPH  (cytosol)

16417. MNXR114251_c
   N(3)-fumaramoyl-(S)-2,3-diaminopropanoate + ATP + L-isoleucine <-> H(+) + dapdiamide B + ADP + phosphate  (cytosol)

16418. MNXR184203_c
   H(+) + dapdiamide B + ADP + phosphate <-> ATP + L-isoleucine + 3-{[(2E)-4-amino-4-oxobut-2-enoyl]amino}-L-alanine  (cytosol)

16419. MNXR114380_c
   D-allo-isoleucine <-> L-isoleucine  (cytosol)

16420. MNXR115986_c
   diphosphate + an L-isoleucyl-[tRNAIle] + AMP <-> ATP + L-isoleucine + a tRNAIle  (cytosol)

16421. MNXR116365_c
   H(+) + diphosphate + (indol-3-yl)acetyl-L-isoleucine + AMP <-> ATP + (indol-3-yl)acetate + L-isoleucine  (cytosol)

16422. MNXR107943_c
   3-hydroxy-3-methyloxindole + CO2 <-> H(+) + (indol-3-yl)acetate + O2  (cytosol)

16423. MNXR116366_c
   H(+) + diphosphate + (indol-3-yl)acetyl-L-methionine + AMP <-> ATP + (indol-3-yl)acetate + L-methionine  (cytosol)

16424. MNXR116367_c
   H(+) + diphosphate + (indol-3-yl)acetyl-L-tyrosine + AMP <-> ATP + (indol-3-yl)acetate + L-tyrosine  (cytosol)

16425. MNXR116368_c
   H(+) + diphosphate + (indol-3-yl)acetyl-L-tryptophan + AMP <-> ATP + (indol-3-yl)acetate + L-tryptophan  (cytosol)

16426. MNXR116485_c
   methyl (indol-3-yl)acetate + H2O <-> H(+) + (indol-3-yl)acetate + methanol  (cytosol)

16427. MNXR117413_c
   (indol-3-yl)acetate <-> indole-3-carboxylate  (cytosol)

16428. MNXR131021_c
   H(+) + Reduced 2,6-Dichlorophenolindophenol + indole-3-carboxylate <-> 2,6-dichloroindophenol + indole-3-carbaldehyde + H2O  (cytosol)

16429. MNXR130544_c
   (2E)-butenoyl-CoA + Reduced 2,6-Dichlorophenolindophenol <-> butanoyl-CoA + 2,6-dichloroindophenol  (cytosol)

16430. MNXR129867_c
   butanoyl-CoA + ATP + hydrogencarbonate <-> (S)-2-Ethyl-3-oxopropanoyl-CoA + ADP + phosphate  (cytosol)

16431. MNXR131349_c
   butanoyl-CoA + Acetyldithio-CoA <-> 3-Oxohexanoyldithio-CoA + CoA  (cytosol)

16432. MNXR131691_c
   butanoyl-CoA + trans-glutaconate <-> butanoate + (2E)-glutaconyl-CoA  (cytosol)

16433. MNXR117339_c
   1,2,3-tributanoylglycerol + H2O <-> H(+) + butanoate + (2S)-3-Hydroxy-1,2-propanediyl dibutanoate  (cytosol)

16434. MNXR121060_c
   NADH + butanal + O2 <-> butanoate + NAD(+) + H2O  (cytosol)

16435. MNXR125002_c
   2 H(+) + butanoate + 4-nitrophenol <-> p-nitrophenyl butyrate + H2O  (cytosol)

16436. MNXR128178_c
   1-butyrylglycerol + H2O <-> H(+) + butanoate + glycerol  (cytosol)

16437. MNXR129829_c
   H(+) + ethanol + butanoate <-> ethyl butanoate + H2O  (cytosol)

16438. MNXR170375_c
   ethyl butanoate + NADP(+) + H2O <-> H(+) + hexan-3-one + O2 + NADPH  (cytosol)

16439. MNXR117473_c
   hexan-3-one + NADP(+) <-> H(+) + (E)-4-hexen-3-one + NADPH  (cytosol)

16440. MNXR170376_c
   H(+) + hexan-3-one + O2 + NADPH <-> NADP(+) + propyl propanoate + H2O  (cytosol)

16441. MNXR116484_c
   dihydroconiferyl alcohol + NADP(+) <-> H(+) + Dihydroconiferyl aldehyde + NADPH  (cytosol)

16442. MNXR116522_c
   6 H(+) + acetyl-CoA + 5 malonyl-CoA + O2 + 2 NADPH <-> 5 CO2 + 2 NADP(+) + 6 CoA + hexaketide pyrone + 3 H2O  (cytosol)